Benzoate degradation in an organism or community that the file does not name
Subsystem of 1496.3082.PATRIC.KEGGprot.bhi (csbl/cdifficile_diet_interactions), a genome-scale metabolic model of an organism or community that the file does not name. It holds 4 reactions and 9 genes.
The model file names no subsystems; reactions are grouped by the subsystem or pathway that their identifiers have in BiGG, VMH, KEGG or MetaCyc, so a group may be only a fragment of its pathway.
Gene identifiers with a prefix, such as rsc:RCFBP_11121, appear to be sequence matches in KEGG and can belong to other species.

1. 4-Carboxymuconolactone carboxy-lyase, EC 4.1.1.44
   4-Carboxymuconolactone + H+ -> CO2 + 3-oxoadipate-enol-lactone  (cytosol)
   Genes: rsc:RCFBP_11121 or mhu:Mhun_2735

2. 4-Carboxymethylbut-3-en-4-olide enol-lactonohydrolase, EC 3.1.1.24
   3-oxoadipate-enol-lactone + H2O <-> 3-Oxoadipate + H+  (cytosol)
   Genes: plx:CW734_05815 or play:DNR44_016215 or bcl:ABC1120 or hru:Halru_2066 or fsu:Fisuc_1824

3. 2,5-Dihydro-5-oxofuran-2-acetate lyase (decyclizing), EC 5.5.1.1
   cis,cis-Muconate + H+ <-> (+)-Muconolactone  (cytosol)
   Genes: bkw:BkAM31D_16425

4. 2-Hydroxymuconate-Semialdehyde Formylhydrolase, EC 3.7.1.9
   2-Hydroxymuconic semialdehyde + H2O -> Formate + H+ + Oxopent-4-enoate  (cytosol)
   Genes: pnp:IJ22_48610

Genes: plx:CW734_05815, play:DNR44_016215, bcl:ABC1120, hru:Halru_2066, fsu:Fisuc_1824, rsc:RCFBP_11121, mhu:Mhun_2735, bkw:BkAM31D_16425, pnp:IJ22_48610